Reactions with no subsystem in an organism or community that the file does not name
Subsystem of GCF_001423925 (apachecolab/GEM-Generation-Pipeline), a genome-scale metabolic model of an organism or community that the file does not name. It holds 14 reactions and 10 genes.

- Ethanol + Pyrroloquinoline-quinone => Acetaldehyde + Reduced pyrroloquinoline-quinone in the periplasm. Alcohol dehydrogenase  forward rxn  ethanol   acetaldehyde, no gene assigned.
- AMP + H2O => IMP + Ammonia in the cytosol. AMP deaminase, encoded by WP_055968731.1.
- Chorismate + Ammonia => Anthranilate + H2O + Pyruvate in the cytosol. Anthranilate synthase (NH3), encoded by WP_055966841.1.
- 2 H+ + Pyruvate + Thiamine diphosphate => 2-(alpha-Hydroxyethyl)thiamine diphosphate + CO2 in the cytosol. Pyruvate acetaldehydetransferase (decarboxylating), encoded by WP_053452454.1.
- 2-(alpha-Hydroxyethyl)thiamine diphosphate + 2-Oxobutanoate => (S)-2-Aceto-2-hydroxybutanoate + H+ + Thiamine diphosphate in the cytosol. 2-aceto-2-hydroxybutanoate synthase, encoded by WP_053452454.1.
- 0.000223 10-Formyltetrahydrofolate + 0.513689 L-Alanine + 0.000223 S-Adenosyl-L-methionine + 0.295792 L-Arginine + 0.241055 L-Asparagine + 0.241055 L-Aspartate + 54.1248 ATP + 0.005205 Calcium + 0.005205 Chloride + 0.000576 CoA + 0.0001 Co2+ + 0.133508 CTP + 0.000709 Copper + 0.09158 L-Cysteine + 0.026166 DATP + 0.027017 DCTP + 0.027017 DGTP + 0.026166 DTTP + 0.000223 FAD + 0.006715 Fe2+ + 0.007808 Iron (Fe3+) + 0.26316 L-Glutamine + 0.26316 L-Glutamate + 0.612638 Glycine + 0.215096 GTP + 48.6015 H2O + 0.094738 L-Histidine + 0.290529 L-Isoleucine + 0.195193 Potassium + 0.450531 L-Leucine + 0.343161 L-Lysine + 0.153686 L-Methionine + 0.008675 Magnesium + 0.000223 5,10-Methylenetetrahydrofolate + 0.000691 Manganese + 0.0001 Menaquinol 8 + 0.001831 NAD+ + 0.000447 NADP+ + 0.185265 L-Phenylalanine + 0.221055 L-Proline + 0.000223 Pyridoxal 5'-phosphate + 0.000223 Riboflavin C17H20N4O6 + 0.215792 L-Serine + 0.004338 Sulfate + 0.000223 5,6,7,8-Tetrahydrofolate + 0.000223 Thiamine diphosphate + 0.253687 L-Threonine + 0.056843 L-Tryptophan + 0.137896 L-Tyrosine + 0.1 Undecaprenyl-diphospho-N-acetylmuramoyl-(N-acetylglucosamine)-L-ala-D-glu-meso-2,6-diaminopimeloyl-D-ala-D-ala + 0.144104 UTP + 0.423162 L-Valine + 0.000341 Zinc => 53.95 ADP + 53.95 H+ + 53.9457 Phosphate + 0.773903 Diphosphate in the cytosol. Biomass reaction, no gene assigned.
- 2-(alpha-Hydroxyethyl)thiamine diphosphate + Pyruvate => (S)-2-Acetolactate + H+ + Thiamine diphosphate in the cytosol. Acetolactate synthase, encoded by WP_053452454.1.
- Dihydromonapterin + H+ + NADH => NAD+ + Tetrahydromonapterin in the cytosol. Dihydromonapterin reductase, no gene assigned.
- Flavodoxin (oxidized) - obsolete + H+ + NADPH => Flavodoxin (reduced) - obsolete + NADP+ in the cytosol. Flavodoxin reductase (NADPH) (EC 1.19.1.1), encoded by WP_055969417.1.
- D-Galactose <=> Alpha D galactose in the cytosol. Aldose 1 epimerase, encoded by WP_082487305.1.
- Alpha D galactose + ATP => ADP + Alpha-D-Galactose 1-phosphate + H+ in the cytosol. Galactokinase, encoded by WP_055970133.1.
- 5-Formyltetrahydrofolate + H+ <=> H2O + 5,10-Methenyltetrahydrofolate in the cytosol. MTAM_1, no gene assigned.
- Hydrogen peroxide + H+ + NADH => 2 H2O + NAD+ in the cytosol. NADH peroxidase (EC 1.11.1.1), encoded by WP_035395637.1 or (WP_023469815.1 and WP_055969738.1).
- H+ + NADH + O2 => Hydrogen peroxide + NAD+ in the cytosol. NADH oxidase (EC 1.6.3.1, 1.6.3.3), encoded by WP_035395637.1 or WP_055969565.1.

Genes: WP_053452454.1, WP_055968731.1, WP_055966841.1, WP_055969417.1, WP_055970133.1, WP_082487305.1, WP_035395637.1, WP_023469815.1, WP_055969738.1, WP_055969565.1